S1SBMLmodel (Benjamin-Reyes-S/Constraint_Based_Models_statistics-comparison): Boundary conditions - essential amino acids
Organism: Homo sapiens
9 reactions and 12 genes.

1. HIStiDF L-histidine transport via diffusion (extracellular to cytosol) (HIStiDF)
   L-Histidine [external] → L-Histidine [cytosol]
   Genes: (SLC7A8 and SLC3A2) or SLC7A2 or SLC7A5 or SLC36A1 or SLC7A1 or SLC43A1 or SLC7A7 or SLC7A3 or SLC43A2

2. ILEtec L-isoleucine transport via diffusion (extracellular to cytosol) (ILEtec)
   L-Isoleucine [external] → L-Isoleucine [cytosol]
   Genes: (SLC7A8 and SLC3A2) or SLC7A2 or SLC7A5 or SLC36A1 or SLC7A1 or SLC43A1 or SLC7A7 or SLC7A3 or SLC43A2

3. LEUtec L-leucine transport via diffusion (extracellular to cytosol) (LEUtec)
   L-Leucine [external] → L-Leucine [cytosol]
   Genes: (SLC7A8 and SLC3A2) or SLC7A2 or SLC7A5 or SLC36A1 or SLC7A1 or SLC43A1 or SLC7A7 or SLC7A3 or SLC43A2

4. LYStiDF L-lysine transport via diffusion (extracellular to cytosol) (LYStiDF)
   L-Lysine [external] → L-Lysine [cytosol]

5. METtec L-methionine transport via diffusion (extracellular to cytosol) (METtec)
   L-Methionine [external] → L-Methionine [cytosol]
   Genes: (SLC7A8 and SLC3A2) or SLC7A2 or SLC7A5 or SLC36A1 or SLC7A1 or SLC43A1 or SLC7A7 or SLC7A3 or SLC43A2

6. PHEtec L-phenylalanine transport via diffusion (extracellular to cytosol) (PHEtec)
   L-Phenylalanine [external] → L-Phenylalanine [cytosol]
   Genes: (SLC7A8 and SLC3A2) or SLC7A2 or SLC7A5 or SLC16A10 or SLC36A1 or SLC7A1 or SLC43A1 or SLC7A7 or SLC7A3 or SLC43A2

7. r2534 L-threonine transport (r2534)
   L-Threonine [external] → L-Threonine [cytosol]
   Genes: (SLC7A8 and SLC3A2) or SLC7A2 or SLC7A5 or SLC36A1 or SLC7A10 or SLC7A1 or SLC43A1 or SLC7A7 or SLC7A3 or SLC43A2

8. TRPt L-tryptophan transport (TRPt)
   L-Tryptophan [external] → L-Tryptophan [cytosol]
   Genes: (SLC7A8 and SLC3A2) or SLC7A2 or SLC7A5 or SLC16A10 or SLC36A1 or SLC7A1 or SLC43A1 or SLC7A7 or SLC7A3 or SLC43A2

9. VALtec L-valine transport via diffusion (extracellular to cytosol) (VALtec)
   L-Valine [external] → L-Valine [cytosol]
   Genes: (SLC7A8 and SLC3A2) or SLC7A2 or SLC7A5 or SLC36A1 or SLC7A1 or SLC43A1 or SLC7A7 or SLC7A3 or SLC43A2